AGORA2 Escherichia coli p0305293 1: Glyoxylate and dicarboxylate metabolism
Organism: Escherichia coli p0305293 1
17 reactions and 25 genes.

reaction | equation | compartment | EC | gene rule | PMID
FDH: Formate Dehydrogenase | Formate + NAD+ → CO2 + NADH | cytosol | 1.2.1.2 | ECP03052931_RS09210 or (ECP03052931_RS09195 or ECP03052931_RS09200) or ECP03052931_RS09205 or ECP03052931_RS09340 or ECP03052931_RS23790 or ECP03052931_RS23780 or ECP03052931_RS23785 or ECP03052931_RS23800 | -
GCALDDr: Glycolaldehyde dehydrogenase | glycolaldehyde + H2O + NAD+ ⇌ glycolate + 2 H+ + NADH | cytosol | 1.2.1.21 | ECP03052931_RS08875 | -
GLYCTO1: Glycolate oxidase | glycolate + O2 → glyoxylate + Hydrogen peroxide | cytosol | 1.1.3.15 | unknown gene and ECP03052931_RS18590 | -
GLXCL: glyoxalate carboligase | 2 glyoxylate + H+ → 2-Hydroxy-3-oxopropanoate + CO2 | cytosol | 4.1.1.47 | ECP03052931_RS03395 | -
HPYRI: hydroxypyruvate isomerase | 3-hydroxypyruvate ⇌ 2-Hydroxy-3-oxopropanoate | cytosol | 5.3.1.22 | ECP03052931_RS03400 or ECP03052931_RS16150 | -
TRSAR: tartronate semialdehyde reductase irreversible | 2-Hydroxy-3-oxopropanoate + H+ + NADH → D-glycerate + NAD+ | cytosol | - | ECP03052931_RS19360 or ECP03052931_RS03405 | -
TRSARry: tartronate semialdehyde reductase, NADP | 2-Hydroxy-3-oxopropanoate + H+ + NADPH ⇌ D-glycerate + NADP+ | cytosol | 1.1.1.60 | ECP03052931_RS19360 or ECP03052931_RS03405 | -
GLXS: Glyoxylate synthase, reversible | CoA + H+ + L-malate ⇌ Acetyl-CoA + glyoxylate + H2O | cytosol | 2.3.3.9 | 1116089.3.3721_45.peg or 1116089.3.4849_44.peg | -
GLYCTO2: Glycolate oxidase | glycolate + Ubiquinone-8 → glyoxylate + Ubiquinol-8 | cytosol | 1.1.3.15 | ECP03052931_RS18585 and ECP03052931_RS18580 and ECP03052931_RS18590 | -
GLYCTO3: Glycolate oxidase | glycolate + Menaquinone 8 → glyoxylate + Menaquinol 8 | cytosol | 1.1.3.15 | ECP03052931_RS18590 and ECP03052931_RS18580 and ECP03052931_RS18585 | -
GLYCTO4: Glycolate oxidase | 2-Demethylmenaquinone 8 + glycolate → 2-Demethylmenaquinol 8 + glyoxylate | cytosol | 1.1.3.15 | ECP03052931_RS18590 and ECP03052931_RS18580 and ECP03052931_RS18585 | -
LCARS: lacaldehyde reductase (S-propane-1,2-diol forming) | H+ + (S)-lactaldehyde + NADH ⇌ (S)-propane-1,2-diol + NAD+ | cytosol | 1.1.1.77 | ECP03052931_RS16480 | -
PGLYCP: Phosphoglycolate Phosphatase | 2-phosphonatoglycolate(3-) + H2O → glycolate + phosphate | cytosol | 3.1.3.18 | ECP03052931_RS20835 | -
TARCGLYLi: (R,R)-tartrate carboxy-lyase (D-glycerate-forming), irreversible | H+ + L-tartrate → CO2 + D-glycerate | cytosol | - | ECP03052931_RS11205 and ECP03052931_RS11205 | -
TARTD: L(+)-tartrate dehydratase | L-tartrate → H2O + Oxaloacetate | cytosol | 4.2.1.32 | ECP03052931_RS19045 or ECP03052931_RS19040 | -
TARTRDH: tartrate dehydrogenase | NAD+ + L-tartrate ⇌ H+ + NADH + Oxaloglycolate | cytosol | 1.1.1.93 | ECP03052931_RS11205 and ECP03052931_RS11205 | -
TARTRDH2: meso-Tartaric acid:NAD+ oxidoreductase | NAD+ + meso-Tartrate ⇌ H+ + NADH + Oxaloglycolate | cytosol | 1.1.1.93 | ECP03052931_RS11205 and ECP03052931_RS11205 | -